One subsystem of GCA_036503815.1 (dienerlab/2026_strain_course), a genome-scale metabolic model of an organism or community that the file does not name: 3 reactions and 4 genes.

- NAD + D-Malate → CO2 + Pyruvate + NADH in the cytosol. (R)-Malate:NAD+ oxidoreductase (decarboxylating) (EC 1.1.1.83), encoded by AP027764_1_2078 or AP027764_1_3746. KEGG R00215; MetaNetX MNXR101339.
- D-Malate ⇌ H2O + Maleate in the cytosol. (R)-Malate hydro-lyase (EC 4.2.1.31), encoded by AP027764_1_3748. KEGG R02419; MetaNetX MNXR107494.
- O2 + Gentisate → H+ + Maleylpyruvate in the cytosol. Gentisate:oxygen 1,2-oxidoreductase (decyclizing) (EC 1.13.11.4), encoded by AP027764_1_1653.

Subsystem: gentisate degradation II